Pathway: 2-Oxocarboxylic acid metabolism - Sulfitobacter mediterraneus
KEGG pathway smed01210
Organism: Sulfitobacter mediterraneus (Prokaryotes > Bacteria > Alphaproteobacteria > Sulfitobacter)
Projected from a reference pathway through KEGG orthologs, so not all of it need apply to this organism.
Class: Pathway map

2-Oxocarboxylic acids, also called 2-oxo acids and alpha-keto acids, are the most elementary set of metabolites that includes pyruvate (2-oxopropanoate), 2-oxobutanoate, oxaloacetate (2-oxosuccinate) and 2-oxoglutarate. This diagram illustrates the architecture of chain extension and modification reaction modules for 2-oxocarboxylic acids. The chain extension module RM001 is a tricarboxylic pathway where acetyl-CoA derived carbon is used to extend the chain length by one. The chain modification modules RM002 (including RM032) and RM033, together with a reductive amination step (RC00006 or RC00036), generate basic and branched-chain amino acids, respectively. The modification module RM030 is used in the biosynthesis of glucosinolates, a class of plant secondary metabolites, for conversion to oxime followed by addition of thio-glucose moiety. Furthermore, the chain extension from 2-oxoadipate to 2-oxosuberate is followed by coenzyme B biosynthesis in methonogenic archaea.

Valine/isoleucine biosynthesis, pyruvate => valine / 2-oxobutanoate => isoleucine (module M00019, complete in this genome):
1) Pyruvate => (S)-2-Acetolactate. (S)-2-Acetolactate + CO2 <=> 2 Pyruvate (R00226, EC 2.2.1.6). Catalysed by acetolactate synthase I/II/III large subunit: JNX03_03480, JNX03_08915, JNX03_12515, JNX03_15920; acetolactate synthase I/III small subunit: ilvN (JNX03_03475).
2) (S)-2-Acetolactate <=> 3-Hydroxy-3-methyl-2-oxobutanoic acid (R05071, EC 1.1.1.86). Catalysed by ketol-acid reductoisomerase: ilvC (JNX03_06785).
3) 3-Hydroxy-3-methyl-2-oxobutanoic acid => (R)-2,3-Dihydroxy-3-methylbutanoate. (R)-2,3-Dihydroxy-3-methylbutanoate + NADP+ <=> 3-Hydroxy-3-methyl-2-oxobutanoic acid + NADPH + H+ (R04440, EC 1.1.1.86). Catalysed by ketol-acid reductoisomerase: ilvC.
Alternative to steps 2-3: (S)-2-Acetolactate => (R)-2,3-Dihydroxy-3-methylbutanoate. (R)-2,3-Dihydroxy-3-methylbutanoate + NADP+ <=> (S)-2-Acetolactate + NADPH + H+ (R04439, EC 1.1.1.86). Catalysed by ketol-acid reductoisomerase: ilvC.
4) (R)-2,3-Dihydroxy-3-methylbutanoate => 3-Methyl-2-oxobutanoic acid. (R)-2,3-Dihydroxy-3-methylbutanoate <=> 3-Methyl-2-oxobutanoic acid + H2O (R04441, EC 4.2.1.9). Catalysed by dihydroxy-acid dehydratase: ilvD (JNX03_14475).
5) 3-Methyl-2-oxobutanoic acid <=> L-Valine. L-Valine + 2-Oxoglutarate <=> 3-Methyl-2-oxobutanoic acid + L-Glutamate (R01214, EC 2.6.1.42). Catalysed by branched-chain amino acid aminotransferase: JNX03_12795, JNX03_16485, JNX03_18215.
6) New starting compound: 2-Oxobutanoate => (S)-2-Aceto-2-hydroxybutanoate. Pyruvate + 2-Oxobutanoate <=> (S)-2-Aceto-2-hydroxybutanoate + CO2 (R08648, EC 2.2.1.6). Catalysed by acetolactate synthase I/II/III large subunit: JNX03_03480, JNX03_08915, JNX03_12515, JNX03_15920; acetolactate synthase I/III small subunit: ilvN.
7) (S)-2-Aceto-2-hydroxybutanoate <=> (R)-3-Hydroxy-3-methyl-2-oxopentanoate (R05069, EC 1.1.1.86). Catalysed by ketol-acid reductoisomerase: ilvC.
8) (R)-3-Hydroxy-3-methyl-2-oxopentanoate => (R)-2,3-Dihydroxy-3-methylpentanoate. (R)-2,3-Dihydroxy-3-methylpentanoate + NADP+ <=> (R)-3-Hydroxy-3-methyl-2-oxopentanoate + NADPH + H+ (R05068, EC 1.1.1.86). Catalysed by ketol-acid reductoisomerase: ilvC.
9) (R)-2,3-Dihydroxy-3-methylpentanoate => (S)-3-Methyl-2-oxopentanoic acid. (R)-2,3-Dihydroxy-3-methylpentanoate <=> (S)-3-Methyl-2-oxopentanoic acid + H2O (R05070, EC 4.2.1.9). Catalysed by dihydroxy-acid dehydratase: ilvD.
10) (S)-3-Methyl-2-oxopentanoic acid <=> L-Isoleucine. L-Isoleucine + 2-Oxoglutarate <=> (S)-3-Methyl-2-oxopentanoic acid + L-Glutamate (R02199, EC 2.6.1.42). Catalysed by branched-chain amino acid aminotransferase: JNX03_12795, JNX03_16485, JNX03_18215.

Citrate cycle, first carbon oxidation, oxaloacetate => 2-oxoglutarate (module M00010, complete in this genome):
1) Oxaloacetate + Acetyl-CoA => Citrate. Citrate + CoA <=> Acetyl-CoA + H2O + Oxaloacetate (R00351, EC 2.3.3.1). Catalysed by citrate synthase: gltA (JNX03_05815).
2) Citrate => Isocitrate. Citrate <=> cis-Aconitate + H2O (R01325, EC 4.2.1.3). Catalysed by aconitate hydratase A / 2-methylisocitrate dehydratase: acnA (JNX03_01990). Then: Isocitrate <=> cis-Aconitate + H2O (R01900, EC 4.2.1.3). Catalysed by aconitate hydratase A / 2-methylisocitrate dehydratase: acnA. Alternatively: Citrate <=> Isocitrate (R01324, EC 4.2.1.3). Catalysed by aconitate hydratase A / 2-methylisocitrate dehydratase: acnA.
3) Isocitrate => 2-Oxoglutarate. Isocitrate + NADP+ <=> Oxalosuccinate + NADPH + H+ (R01899, EC 1.1.1.42). Catalysed by isocitrate dehydrogenase: JNX03_04415, JNX03_08875. Then: Oxalosuccinate <=> 2-Oxoglutarate + CO2 (R00268, EC 1.1.1.42). Catalysed by isocitrate dehydrogenase: JNX03_04415, JNX03_08875. Alternatively: Isocitrate + NADP+ <=> 2-Oxoglutarate + CO2 + NADPH + H+ (R00267, EC 1.1.1.42). Catalysed by isocitrate dehydrogenase: JNX03_04415, JNX03_08875.

Ornithine biosynthesis, glutamate => ornithine (module M00028, complete in this genome):
1) L-Glutamate => N-Acetyl-L-glutamate. Acetyl-CoA + L-Glutamate <=> CoA + N-Acetyl-L-glutamate (R00259, EC 2.3.1.1). Catalysed by glutamate N-acetyltransferase / amino-acid N-acetyltransferase: argJ (JNX03_13230).
2) N-Acetyl-L-glutamate => N-Acetyl-L-glutamate 5-phosphate. ATP + N-Acetyl-L-glutamate <=> ADP + N-Acetyl-L-glutamate 5-phosphate (R02649, EC 2.7.2.8). Catalysed by acetylglutamate kinase: argB (JNX03_10485).
3) N-Acetyl-L-glutamate 5-phosphate => N-Acetyl-L-glutamate 5-semialdehyde. N-Acetyl-L-glutamate 5-semialdehyde + Orthophosphate + NADP+ <=> N-Acetyl-L-glutamate 5-phosphate + NADPH + H+ (R03443, EC 1.2.1.38). Catalysed by N-acetyl-gamma-glutamyl-phosphate reductase: JNX03_05860.
4) N-Acetyl-L-glutamate 5-semialdehyde => N-Acetylornithine. N-Acetylornithine + 2-Oxoglutarate <=> N-Acetyl-L-glutamate 5-semialdehyde + L-Glutamate (R02283, EC 2.6.1.11). Catalysed by acetylornithine/N-succinyldiaminopimelate aminotransferase: JNX03_08900.
5) N-Acetylornithine => L-Ornithine. N-Acetylornithine + H2O <=> Acetate + L-Ornithine (R00669, EC 3.5.1.16). Catalysed by acetylornithine deacetylase: argE (JNX03_06360), JNX03_17175. Alternatively: N-Acetylornithine + L-Glutamate <=> L-Ornithine + N-Acetyl-L-glutamate (R02282, EC 2.3.1.35). Catalysed by glutamate N-acetyltransferase / amino-acid N-acetyltransferase: argJ.

Leucine biosynthesis, 2-oxoisovalerate => 2-oxoisocaproate (module M00432, complete in this genome):
1) 3-Methyl-2-oxobutanoic acid + Acetyl-CoA => alpha-Isopropylmalate. alpha-Isopropylmalate + CoA <=> Acetyl-CoA + 3-Methyl-2-oxobutanoic acid + H2O (R01213, EC 2.3.3.13). Catalysed by 2-isopropylmalate synthase: JNX03_05655, JNX03_15515.
2) alpha-Isopropylmalate => (2R,3S)-3-Isopropylmalate. alpha-Isopropylmalate <=> 2-Isopropylmaleate + H2O (R03968, EC 4.2.1.33). Catalysed by 3-isopropylmalate/(R)-2-methylmalate dehydratase large subunit: leuC (JNX03_12325), leuC (JNX03_15985); 3-isopropylmalate/(R)-2-methylmalate dehydratase small subunit: leuD (JNX03_12330), leuD (JNX03_15990). Then: (2R,3S)-3-Isopropylmalate <=> 2-Isopropylmaleate + H2O (R04001, EC 4.2.1.33). Catalysed by 3-isopropylmalate/(R)-2-methylmalate dehydratase large subunit: leuC; 3-isopropylmalate/(R)-2-methylmalate dehydratase small subunit: leuD.
3) (2R,3S)-3-Isopropylmalate => 4-Methyl-2-oxopentanoate. (2R,3S)-3-Isopropylmalate + NAD+ <=> (2S)-2-Isopropyl-3-oxosuccinate + NADH + H+ (R04426, EC 1.1.1.85). Catalysed by 3-isopropylmalate dehydrogenase: leuB (JNX03_12345). Then: 4-Methyl-2-oxopentanoate + CO2 <=> (2S)-2-Isopropyl-3-oxosuccinate (R01652). Non-enzymatic.

Isoleucine biosynthesis, pyruvate => 2-oxobutanoate (module M00535, partly present):
1) Pyruvate => (R)-2-Methylmalate. Reaction R07399. No gene is listed for this step.
2) (R)-2-Methylmalate => 2-Methylmaleate. (R)-2-Methylmalate <=> 2-Methylmaleate + H2O (R03896, EC 4.2.1.35). Catalysed by 3-isopropylmalate/(R)-2-methylmalate dehydratase large subunit: leuC; 3-isopropylmalate/(R)-2-methylmalate dehydratase small subunit: leuD.
3) 2-Methylmaleate => D-erythro-3-Methylmalate. 2-Methylmaleate + H2O <=> D-erythro-3-Methylmalate (R03898, EC 4.2.1.35). Catalysed by 3-isopropylmalate/(R)-2-methylmalate dehydratase large subunit: leuC; 3-isopropylmalate/(R)-2-methylmalate dehydratase small subunit: leuD.
4) D-erythro-3-Methylmalate => 2-Oxobutanoate. 2-Oxobutanoate + CO2 + NADH + H+ <=> D-erythro-3-Methylmalate + NAD+ (R00994, EC 1.1.1.85). Catalysed by 3-isopropylmalate dehydrogenase: leuB.

Further reactions:
L-Aspartate => 4-Phospho-L-aspartate. ATP + L-Aspartate <=> ADP + 4-Phospho-L-aspartate (R00480, EC 2.7.2.4). Catalysed by aspartate kinase: JNX03_00505.
4-Phospho-L-aspartate => L-Aspartate 4-semialdehyde. L-Aspartate 4-semialdehyde + Orthophosphate + NADP+ <=> 4-Phospho-L-aspartate + NADPH + H+ (R02291, EC 1.2.1.11). Catalysed by aspartate-semialdehyde dehydrogenase: JNX03_14610.
Links 2-Oxoglutarate + L-Phenylalanine and L-Glutamate + Phenylpyruvate. L-Phenylalanine + 2-Oxoglutarate <=> Phenylpyruvate + L-Glutamate (R00694, EC 2.6.1.1). Catalysed by aspartate aminotransferase: JNX03_07585, JNX03_16620, JNX03_20230; aspartate aminotransferase: JNX03_12165.
Links 2-Oxoglutarate + L-Tyrosine and L-Glutamate + 3-(4-Hydroxyphenyl)pyruvate. L-Tyrosine + 2-Oxoglutarate <=> 3-(4-Hydroxyphenyl)pyruvate + L-Glutamate (R00734, EC 2.6.1.1). Catalysed by aspartate aminotransferase: JNX03_07585, JNX03_16620, JNX03_20230; aspartate aminotransferase: JNX03_12165.
2-Oxoglutarate => Succinyl-CoA. 2-Oxoglutarate + CoA + NAD+ <=> Succinyl-CoA + CO2 + NADH + H+ (R08549, EC 1.2.1.105). Catalysed by 2-oxoglutarate dehydrogenase E1 component: JNX03_18010; dihydrolipoyl dehydrogenase: lpdA (JNX03_03045), lpdA (JNX03_17985); 2-oxoglutarate dehydrogenase E2 component (dihydrolipoamide succinyltransferase): odhB (JNX03_18005).
2-Oxoadipate => Glutaryl-CoA. 2-Oxoadipate + CoA + NAD+ <=> Glutaryl-CoA + CO2 + NADH + H+ (R01933, EC 1.2.1.-). Catalysed by dihydrolipoyl dehydrogenase: lpdA; 2-oxoglutarate dehydrogenase E2 component (dihydrolipoamide succinyltransferase): odhB.
Pyruvate => Acetyl-CoA. Pyruvate + CoA + NAD+ <=> Acetyl-CoA + CO2 + NADH + H+ (R00209, EC 1.2.1.104). Catalysed by pyruvate dehydrogenase E1 component subunit alpha: pdhA (JNX03_02960); pyruvate dehydrogenase E1 component subunit beta: JNX03_02955; pyruvate dehydrogenase E1 component: JNX03_19605; dihydrolipoyl dehydrogenase: lpdA; pyruvate dehydrogenase E2 component (dihydrolipoyllysine-residue acetyltransferase): JNX03_02950.
3-Methyl-2-oxobutanoic acid => 2-Methylpropanoyl-CoA. 3-Methyl-2-oxobutanoic acid + CoA + NAD+ <=> 2-Methylpropanoyl-CoA + CO2 + NADH + H+ (R01210, EC 1.2.1.25). Catalysed by dihydrolipoyl dehydrogenase: lpdA; 2-oxoisovalerate dehydrogenase E1 component: JNX03_09195.
2-Oxobutanoate <=> (S)-2-Aminobutanoate. (S)-2-Aminobutanoate + 2-Oxoglutarate <=> 2-Oxobutanoate + L-Glutamate (R10991, EC 2.6.1.42). Catalysed by branched-chain amino acid aminotransferase: JNX03_12795, JNX03_16485, JNX03_18215.
(S)-3-Methyl-2-oxopentanoic acid => (S)-2-Methylbutanoyl-CoA. (S)-3-Methyl-2-oxopentanoic acid + CoA + NAD+ <=> (S)-2-Methylbutanoyl-CoA + CO2 + NADH + H+ (R03171, EC 1.2.1.25). Catalysed by dihydrolipoyl dehydrogenase: lpdA; 2-oxoisovalerate dehydrogenase E1 component: JNX03_09195.
Oxaloacetate <=> L-Aspartate. L-Aspartate + 2-Oxoglutarate <=> Oxaloacetate + L-Glutamate (R00355, EC 2.6.1.1). Catalysed by aspartate aminotransferase: JNX03_07585, JNX03_16620, JNX03_20230; aspartate aminotransferase: JNX03_12165.
alpha-Isopropylmalate => (2R,3S)-3-Isopropylmalate. (2R,3S)-3-Isopropylmalate <=> alpha-Isopropylmalate (R10170, EC 4.2.1.33). Catalysed by 3-isopropylmalate/(R)-2-methylmalate dehydratase large subunit: leuC; 3-isopropylmalate/(R)-2-methylmalate dehydratase small subunit: leuD.
(2R,3S)-3-Isopropylmalate => 4-Methyl-2-oxopentanoate. (2R,3S)-3-Isopropylmalate + NAD+ <=> 4-Methyl-2-oxopentanoate + CO2 + NADH + H+ (R10052, EC 1.1.1.85). Catalysed by 3-isopropylmalate dehydrogenase: leuB.
4-Methyl-2-oxopentanoate <=> L-Leucine. L-Leucine + 2-Oxoglutarate <=> 4-Methyl-2-oxopentanoate + L-Glutamate (R01090, EC 2.6.1.42). Catalysed by branched-chain amino acid aminotransferase: JNX03_12795, JNX03_16485, JNX03_18215.
4-Methyl-2-oxopentanoate => 3-Methylbutanoyl-CoA. 4-Methyl-2-oxopentanoate + CoA + NAD+ <=> 3-Methylbutanoyl-CoA + CO2 + NADH + H+ (R01651, EC 1.2.1.25). Catalysed by dihydrolipoyl dehydrogenase: lpdA; 2-oxoisovalerate dehydrogenase E1 component: JNX03_09195.
L-Alanine <=> Pyruvate. L-Alanine + Glyoxylate <=> Pyruvate + Glycine (R00369, EC 2.6.1.44). Catalysed by alanine-glyoxylate transaminase / serine-glyoxylate transaminase / serine-pyruvate transaminase: JNX03_00875.
2-(2'-Methylthio)ethylmalic acid <=> 3-(2'-Methylthio)ethylmalic acid (R08620, EC 4.2.1.170). Catalysed by 3-isopropylmalate/(R)-2-methylmalate dehydratase large subunit: leuC.
Links 2-Oxo-5-methylthiopentanoic acid and Homomethionine. 2-Oxo-5-methylthiopentanoic acid + L-Amino acid <=> Homomethionine + 2-Oxo acid (R08622, EC 2.6.1.-). Catalysed by branched-chain amino acid aminotransferase: JNX03_12795, JNX03_16485, JNX03_18215.
2-(3'-Methylthio)propylmalic acid <=> 3-(3'-Methylthio)propylmalic acid (R08624, EC 4.2.1.170). Catalysed by 3-isopropylmalate/(R)-2-methylmalate dehydratase large subunit: leuC.
Links 2-Oxo-6-methylthiohexanoic acid and Dihomomethionine. 2-Oxo-6-methylthiohexanoic acid + L-Amino acid <=> Dihomomethionine + 2-Oxo acid (R08626, EC 2.6.1.-). Catalysed by branched-chain amino acid aminotransferase: JNX03_12795, JNX03_16485, JNX03_18215.
2-(4'-Methylthio)butylmalic acid <=> 3-(4'-Methylthio)butylmalic acid (R08628, EC 4.2.1.170). Catalysed by 3-isopropylmalate/(R)-2-methylmalate dehydratase large subunit: leuC.
2-(5'-Methylthio)pentylmalic acid <=> 3-(5'-Methylthio)pentylmalic acid (R08634, EC 4.2.1.170). Catalysed by 3-isopropylmalate/(R)-2-methylmalate dehydratase large subunit: leuC.
2-(6'-Methylthio)hexylmalic acid <=> 3-(6'-Methylthio)hexylmalic acid (R08641, EC 4.2.1.170). Catalysed by 3-isopropylmalate/(R)-2-methylmalate dehydratase large subunit: leuC.
2-(7'-Methylthio)heptylmalic acid <=> 3-(7'-Methylthio)heptylmalic acid (R08645, EC 4.2.1.170). Catalysed by 3-isopropylmalate/(R)-2-methylmalate dehydratase large subunit: leuC.

Modules complete in this genome:
Valine/isoleucine biosynthesis, pyruvate => valine / 2-oxobutanoate => isoleucine (M00019)
Ornithine biosynthesis, glutamate => ornithine (M00028)
Citrate cycle, first carbon oxidation, oxaloacetate => 2-oxoglutarate (M00010)
Citrate cycle, second carbon oxidation, 2-oxoglutarate => oxaloacetate (M00011)
Leucine biosynthesis, 2-oxoisovalerate => 2-oxoisocaproate (M00432)
Pyruvate oxidation, pyruvate => acetyl-CoA (M00307)
